Glycine, serine and threonine metabolism in Pseudohaemophilus parahaemolyticus
Subsystem of 735.10 (emmamglass/ProbioticsAndWomensHealth), a genome-scale metabolic model of Pseudohaemophilus parahaemolyticus. It holds 20 reactions and 26 genes.
The model file names no subsystems; reactions are grouped by the subsystem or pathway that their identifiers have in BiGG, VMH, KEGG or MetaCyc, so a group may be only a fragment of its pathway.
Identifiers like bsed:DN745_17140 are KEGG genes, often of other species, which seem to stand in for this genome's matching genes.

- Tetrahydrofolate + S-Aminomethyldihydrolipoylprotein <-> 5-10-Methylenetetrahydrofolate + Dihydrolipolprotein + NH3 in the cytosol. S-Aminomethyldihydrolipoylprotein:(6S)-Tetrahydrofolate Aminomethyltransferase (Ammonia-Forming) (EC 2.1.2.10), encoded by bsed:DN745_17140.
- L-Serine + Tetrahydrofolate <-> H2O + Glycine + 5-10-Methylenetetrahydrofolate in the cytosol. 5,10-Methylenetetrahydrofolate:glycine hydroxymethyltransferase (EC 2.1.2.1), encoded by hpaa:E5Q53_08235.
- NAD + Dihydrolipolprotein <-> Lipoylprotein + NADH + H+ in the cytosol. dihydrolipoylprotein:NAD+ oxidoreductase (EC 1.8.1.4), encoded by hpaa:E5Q53_01155.
- ATP + L-Aspartate <-> ADP + 4-Phospho-L-aspartate in the cytosol. Aspartate Kinase (EC 2.7.2.4), encoded by hpaa:E5Q53_01020 or hpaa:E5Q53_07975.
- 4-Phospho-L-aspartate + NADPH + H+ <-> L-Aspartate4-semialdehyde + NADP + Phosphate in the cytosol. Aspartate-Semialdehyde Dehydrogenase (EC 1.2.1.11), encoded by hpaa:E5Q53_07530 or kci:CKCE_0405 or arv:C7N77_12120.
- NAD + L-Homoserine <-> NADH + H+ + L-Aspartate4-semialdehyde in the cytosol. Homoserine Dehydrogenase (EC 1.1.1.3), encoded by hpaa:E5Q53_07975.
- NADP + L-Homoserine <-> NADPH + H+ + L-Aspartate4-semialdehyde in the cytosol. Homoserine Dehydrogenase (EC 1.1.1.3), encoded by hpaa:E5Q53_07975.
- L-Glutamate + L-Aspartate4-semialdehyde <-> 2-Oxoglutarate + L-2,4-Diaminobutyrate in the cytosol. L-2,4-diaminobutyrate:2-oxoglutarate 4-aminotransferase (EC 2.6.1.-, 2.6.1.76), encoded by hpaa:E5Q53_06940.
- 2-Oxoglutarate + phosphoserine <-> L-Glutamate + 3-Phosphonooxypyruvate in the cytosol. 3Php Transaminase (EC 2.6.1.52), encoded by hpaa:E5Q53_01935.
- NAD + 3-Phosphoglycerate <-> 3-Phosphonooxypyruvate + NADH + H+ in the cytosol. Phosphoglycerate Dehydrogenase (EC 1.1.1.95), encoded by hpaa:E5Q53_04345.
- L-2,4-Diaminobutyrate + H+ -> 1,3-Propanediamine + CO2 in the cytosol. L-2,4-diaminobutanoate carboxy-lyase (EC 4.1.1.86), encoded by hpaa:E5Q53_06925.
- ATP + L-Homoserine -> ADP + H+ + O-Phospho-L-homoserine in the cytosol. ATP:L-homoserine O-phosphotransferase (EC 2.7.1.39), encoded by hpaa:E5Q53_07980 or eex:EZJ17_08315.
- O-Phospho-L-homoserine + H2O -> L-Threonine + Phosphate in the cytosol. O-Phospho-L-homoserine phospho-lyase (adding water) (EC 4.2.3.1, 4.2.99.2), encoded by hpaa:E5Q53_07085.
- L-Threonine -> NH3 + 2-Oxobutyrate in the cytosol. L-serine dehydratase (EC 4.3.1.19), encoded by hpaa:E5Q53_04375.
- Creatine + H2O -> Urea + Sarcosine in the cytosol. Creatine amidinohydrolase (EC 3.5.3.3), encoded by krs:EQG70_01845 or rot:FIV09_17195.
- Glycerate + NAD <-> Hydroxypyruvate + NADH + H+ in the cytosol. D-Glycerate Dehydrogenase (EC 1.1.1.26, 1.1.1.29, 1.1.1.81), encoded by hpaa:E5Q53_03735.
- phosphoserine + H2O -> Phosphate + L-Serine in the cytosol. L-O-Phosphoserine phosphohydrolase (EC 3.1.3.3), encoded by dte:Dester_0258 or hpaa:E5Q53_08150 or fpl:Ferp_0598.
- L-Serine + Indoleglycerol phosphate <-> H2O + L-Tryptophan + Glyceraldehyde3-phosphate in the cytosol. Tryptophan Synthase (EC 4.2.1.20), encoded by apor:DDU33_09800 or mvg:X874_11380.
- L-Serine -> NH3 + Pyruvate in the cytosol. L-Serine Ammonia-Lyase (EC 4.2.1.13, 4.3.1.17, 4.3.1.19), encoded by hpaa:E5Q53_04375 or hpaa:E5Q53_02150.
- L-Serine + CDP-diacylglycerol <-> CMP + H+ + ps_BS in the cytosol. Cdp-Diacylglycerol:L-Serine 3-Phosphatidyltransferase (EC 2.7.8.8), encoded by hpaa:E5Q53_03825.

Genes: bsed:DN745_17140, apor:DDU33_09800, mvg:X874_11380, hpaa:E5Q53_07085, hpaa:E5Q53_07530, kci:CKCE_0405, arv:C7N77_12120, hpaa:E5Q53_01020, hpaa:E5Q53_07975, hpaa:E5Q53_07980, eex:EZJ17_08315, krs:EQG70_01845, rot:FIV09_17195, hpaa:E5Q53_08235, hpaa:E5Q53_04375, hpaa:E5Q53_02150, hpaa:E5Q53_01155, hpaa:E5Q53_03735, hpaa:E5Q53_03825, dte:Dester_0258, hpaa:E5Q53_08150, fpl:Ferp_0598, hpaa:E5Q53_06925, hpaa:E5Q53_04345, hpaa:E5Q53_01935, hpaa:E5Q53_06940